Valine, leucine and isoleucine biosynthesis in an organism or community that the file does not name
Subsystem of model_Enovogranatense_root (Grupo-de-Diseno-de-Productos-y-Procesos/GEMs-E.-novogranatense), a genome-scale metabolic model of an organism or community that the file does not name. It holds 8 reactions and 14 genes.
The model file names no subsystems; reactions are grouped by the subsystem or pathway that their identifiers have in BiGG, VMH, KEGG or MetaCyc, so a group may be only a fragment of its pathway.

1. 2-Oxo-4-methyl-3-carboxypentanoate decarboxylation
   CO2 + 4MOP <=> H+ + 2-isopropyl-3-oxosuccinate  (d0)

2. 3-Isopropylmalate:NAD+ oxidoreductase, EC 1.1.1.85
   NAD + 3-Isopropylmalate <=> NADH + H+ + 2-isopropyl-3-oxosuccinate  (d0)
   Genes: KAJ8755122.1

3. 3-Isopropylmalate hydro-lyase, EC 4.2.1.33
   3-Isopropylmalate <=> H2O + 2-Isopropylmaleate  (d0)
   Genes: KAJ8754713.1 or KAJ8763946.1

4. 2-Isopropylmalate hydro-lyase, EC 4.2.1.33
   2-Isopropylmalate <=> H2O + 2-Isopropylmaleate  (d0)
   Genes: KAJ8754713.1 or KAJ8763946.1

5. (S)-2-acetolactate pyruvate-lyase (carboxylating), EC 2.2.1.6, 4.1.3.18
   CO2 + (2S)-2-hydroxy-2-methyl-3-oxobutanoate <=> 2 Pyruvate + H+  (d0)
   Genes: KAJ8752556.1 or KAJ8755222.1 or KAJ8768793.1 or KAJ8898644.1 or KAJ8749459.1 or KAJ8752624.1 or KAJ8772285.1

6. 2-aceto-2-hydroxy-butyrate synthase, EC 2.2.1.6
   Pyruvate + H+ + 2-Oxobutyrate <=> CO2 + 2-Aceto-2-hydroxybutanoate  (d0)
   Genes: KAJ8749459.1 or KAJ8752556.1 or KAJ8752624.1 or KAJ8755222.1 or KAJ8768793.1 or KAJ8772285.1 or KAJ8898644.1

7. (R)-2,3-Dihydroxy-3-methylpentanoate hydro-lyase, EC 4.2.1.9
   2,3-Dihydroxy-3-methylvalerate <=> H2O + 3MOP  (d0)
   Genes: KAJ8763879.1 or KAJ8899104.1 or KAJ8899805.1

8. 2-ISOPROPYLMALATESYN-RXN.d, EC 2.3.3.13, 4.1.3.12
   H2O + Acetyl-CoA + 3-Methyl-2-oxobutanoate <=> CoA + H+ + 2-Isopropylmalate  (d0)
   Genes: KAJ8774849.1